Cardiolipin Biosynthesis CL(i-16:0/a-17:0/i-18:0/a-21:0) (PW375105)

Organism: Homo sapiens
Category: Metabolic

Description:
Cardiolipin (CL) is an important component of the inner mitochondrial membrane where it constitutes about 20% of the total lipid composition. It is essential for the optimal function of numerous enzymes that are involved in mitochondrial energy metabolism (Wikipedia). Cardiolipin biosynthesis occurs mainly in the mitochondria, but there also exists an alternative synthesis route for CDP-diacylglycerol that takes place in the endoplasmic reticulum. This second route may supplement this pathway. All membrane-localized enzymes are coloured dark green in the image. First, dihydroxyacetone phosphate (or glycerone phosphate) from glycolysis is used by the cytosolic enzyme glycerol-3-phosphate dehydrogenase [NAD(+)] to synthesize sn-glycerol 3-phosphate. Second, the mitochondrial outer membrane enzyme glycerol-3-phosphate acyltransferase esterifies an acyl-group to the sn-1 position of sn-glycerol 3-phosphate to form 1-acyl-sn-glycerol 3-phosphate (lysophosphatidic acid or LPA). Third, the enzyme 1-acyl-sn-glycerol-3-phosphate acyltransferase converts LPA into phosphatidic acid (PA or 1,2-diacyl-sn-glycerol 3-phosphate) by esterifying an acyl-group to the sn-2 position of the glycerol backbone. PA is then transferred to the inner mitochondrial membrane to continue cardiolipin synthesis. Fourth, magnesium-dependent phosphatidate cytidylyltransferase catalyzes the conversion of PA into CDP-diacylglycerol. Fifth, CDP-diacylglycerol--glycerol-3-phosphate 3-phosphatidyltransferase synthesizes phosphatidylglycerophosphate (PGP). Sixth, phosphatidylglycerophosphatase and protein-tyrosine phosphatase dephosphorylates PGP to form phosphatidylglycerol (PG). Last, cardiolipin synthase catalyzes the synthesis of cardiolipin by transferring a phosphatidyl group from a second CDP-diacylglycerol to PG. It requires a divalent metal cation cofactor.

Proteins:
Glycerol-3-phosphate dehydrogenase [NAD(+)], cytoplasmic (GPD1, P21695); 1-Acyl-sn-glycerol-3-phosphate acyltransferase epsilon (AGPAT5, Q9NUQ2); Phosphatidate cytidylyltransferase 2 (CDS2, O95674); CDP-diacylglycerol--glycerol-3-phosphate 3-phosphatidyltransferase, mitochondrial (PGS1, Q32NB8); Phosphatidylglycerophosphatase and protein-tyrosine phosphatase 1 (PTPMT1, Q8WUK0); Cardiolipin synthase (CRLS1, Q9UJA2); Glycerol-3-phosphate acyltransferase

Genes in the diagram:
GPAM

Metabolites:
Anteisoheptadecanoyl-CoA; CDP-DG(i-16:0/a-17:0); CDP-DG(i-18:0/a-21:0); Coenzyme A; Cytidine monophosphate; Cytidine triphosphate; Dihydroxyacetone phosphate; Glycerol 3-phosphate; Hydrogen Ion; Isohexadecanoyl-CoA; NAD; NADH; PG(16:0/16:0); Phosphate; Pyrophosphate; Water

Reactions among these elements:
1. Dihydroxyacetone phosphate + NADH => Glycerol 3-phosphate + NAD; enzyme: Glycerol-3-phosphate dehydrogenase [NAD(+)], cytoplasmic (GPD1)

References:
PMID 16678169, PMID 21173190, PMID 22409430, PMID 16460752